One subsystem of Model Exported from COBRA Toolbox (hongzhonglu/yeast_GEM_multi_omics_analysis), a genome-scale metabolic model of Saccharomyces cerevisiae S288C: 28 reactions and 10 genes.

reaction | equation | compartment | EC | gene rule | PMID
cis-prenyltransferase step 01 | farnesyl diphosphate + isopentenyl diphosphate → diphosphate + geranylgeranyl diphosphate | cytoplasm | - | RER2 [YBR002C] or SRT1 [YMR101C] | -
cis-prenyltransferase step 02 | geranylgeranyl diphosphate + isopentenyl diphosphate → diphosphate + pentaprenyl diphosphate | cytoplasm | - | RER2 [YBR002C] or SRT1 [YMR101C] | -
cis-prenyltransferase step 03 | isopentenyl diphosphate + pentaprenyl diphosphate → diphosphate + hexaprenyl diphosphate | cytoplasm | - | RER2 [YBR002C] or SRT1 [YMR101C] | -
cis-prenyltransferase step 04 | hexaprenyl diphosphate + isopentenyl diphosphate → diphosphate + heptaprenyl diphosphate | cytoplasm | - | RER2 [YBR002C] or SRT1 [YMR101C] | -
cis-prenyltransferase step 05 | heptaprenyl diphosphate + isopentenyl diphosphate → diphosphate + octaprenyl diphosphate | cytoplasm | - | RER2 [YBR002C] or SRT1 [YMR101C] | -
cis-prenyltransferase step 06 | isopentenyl diphosphate + octaprenyl diphosphate → diphosphate + nonaprenyl diphosphate | cytoplasm | - | RER2 [YBR002C] or SRT1 [YMR101C] | -
cis-prenyltransferase step 07 | isopentenyl diphosphate + nonaprenyl diphosphate → decaprenyl diphosphate + diphosphate | cytoplasm | - | RER2 [YBR002C] or SRT1 [YMR101C] | -
cis-prenyltransferase step 08 | decaprenyl diphosphate + isopentenyl diphosphate → diphosphate + undecaprenyl diphosphate | cytoplasm | - | RER2 [YBR002C] or SRT1 [YMR101C] | -
cis-prenyltransferase step 09 | isopentenyl diphosphate + undecaprenyl diphosphate → diphosphate + dodecaprenyl diphosphate | cytoplasm | - | RER2 [YBR002C] or SRT1 [YMR101C] | -
cis-prenyltransferase step 10 | dodecaprenyl diphosphate + isopentenyl diphosphate → diphosphate + tridecaprenyl diphosphate | cytoplasm | - | RER2 [YBR002C] or SRT1 [YMR101C] | -
cis-prenyltransferase step 11 | isopentenyl diphosphate + tridecaprenyl diphosphate → diphosphate + tetradecaprenyl diphosphate | cytoplasm | - | RER2 [YBR002C] or SRT1 [YMR101C] | -
cis-prenyltransferase step 12 | isopentenyl diphosphate + tetradecaprenyl diphosphate → diphosphate + pentadecaprenyl diphosphate | cytoplasm | - | RER2 [YBR002C] or SRT1 [YMR101C] | -
cis-prenyltransferase step 13 | isopentenyl diphosphate + pentadecaprenyl diphosphate → diphosphate + hexadecaprenyl diphosphate | cytoplasm | - | RER2 [YBR002C] or SRT1 [YMR101C] | -
cis-prenyltransferase step 14 | hexadecaprenyl diphosphate + isopentenyl diphosphate ⇌ diphosphate + heptadecaprenyl diphosphate | cytoplasm | - | RER2 [YBR002C] or SRT1 [YMR101C] | -
cis-prenyltransferase step 15 | heptadecaprenyl diphosphate + isopentenyl diphosphate ⇌ diphosphate + octadecaprenyl diphosphate | cytoplasm | - | RER2 [YBR002C] or SRT1 [YMR101C] | -
cis-prenyltransferase step 16 | isopentenyl diphosphate + octadecaprenyl diphosphate → diphosphate + nonadecaprenyl diphosphate | cytoplasm | - | RER2 [YBR002C] or SRT1 [YMR101C] | -
cis-prenyltransferase step 17 | isopentenyl diphosphate + nonadecaprenyl diphosphate → diphosphate + icosaprenyl diphosphate | cytoplasm | - | RER2 [YBR002C] or SRT1 [YMR101C] | -
cis-prenyltransferase step 18 | icosaprenyl diphosphate + isopentenyl diphosphate → diphosphate + henicosaprenyl diphosphate | cytoplasm | - | RER2 [YBR002C] or SRT1 [YMR101C] | -
cis-prenyltransferase step 19 | henicosaprenyl diphosphate + isopentenyl diphosphate → diphosphate + docosaprenyl diphosphate | cytoplasm | - | RER2 [YBR002C] or SRT1 [YMR101C] | -
hydroxymethylglutaryl CoA synthase | acetoacetyl-CoA + acetyl-CoA + H2O → 3-hydroxy-3-methylglutaryl-CoA + CoA + H+ | cytoplasm | - | ERG13 [YML126C] | -
hydroxymethylglutaryl CoA reductase | 3-hydroxy-3-methylglutaryl-CoA + 2 H+ + 2 NADPH → (R)-mevalonate + CoA + 2 NADP(+) | cytoplasm | - | HMG2 [YLR450W] or HMG1 [YML075C] | -
mevalonate kinase (atp) | (R)-mevalonate + ATP → (R)-5-phosphomevalonic acid + ADP + H+ | cytoplasm | - | ERG12 [YMR208W] | -
phosphomevalonate kinase | (R)-5-phosphomevalonic acid + ATP → (R)-5-diphosphomevalonic acid + ADP | cytoplasm | - | ERG8 [YMR220W] | -
mevalonate pyrophoshate decarboxylase | (R)-5-diphosphomevalonic acid + ATP → ADP + CO2 + isopentenyl diphosphate + phosphate | cytoplasm | - | MVD1 [YNR043W] | -
dimethylallyltranstransferase | isopentenyl diphosphate + prenyl diphosphate(3-) → diphosphate + geranyl diphosphate | cytoplasm | - | ERG20 [YJL167W] | -
geranyltranstransferase | geranyl diphosphate + isopentenyl diphosphate → farnesyl diphosphate + diphosphate | cytoplasm | - | ERG20 [YJL167W] | -
isopentenyl-diphosphate D-isomerase | isopentenyl diphosphate ⇌ prenyl diphosphate(3-) | cytoplasm | - | IDI1 [YPL117C] | -
hydroxymethylglutaryl CoA synthase | acetoacetyl-CoA + acetyl-CoA + H2O → 3-hydroxy-3-methylglutaryl-CoA + CoA + H+ | cytoplasm | - | ERG13 [YML126C] | -

Subsystem: Terpenoid backbone biosynthesis